Pathway: Aminobenzoate degradation - Bacillus anthracis A16R
KEGG pathway banr00627
Organism: Bacillus anthracis A16R (Prokaryotes > Bacteria > Bacilli > Bacillus)
Projected from a reference pathway through KEGG orthologs, so not all of it need apply to this organism.
Class: Metabolism > Xenobiotics biodegradation and metabolism

## Reactions
- Parathion => Paraoxon. Parathion + [Reduced NADPH---hemoprotein reductase] + Oxygen <=> Paraoxon + [Oxidized NADPH---hemoprotein reductase] + Sulfur + H2O (R05259, EC 1.14.14.1). Catalysed by cytochrome P450 / NADPH-cytochrome P450 reductase: A16R_32890.
- Benzamide => Benzoate. Benzamide + H2O <=> Benzoate + Ammonia (R05590, EC 3.5.1.4). Catalysed by amidase: A16R_19810, A16R_21340, A16R_26630.
- 3-Hydroxy-5-oxohexanoate => 3-Hydroxy-5-oxohexanoyl-CoA. 3-Hydroxy-5-oxohexanoate + Acetyl-CoA <=> 3-Hydroxy-5-oxohexanoyl-CoA + Acetate (R07832, EC 2.8.3.8). Catalysed by acetate CoA/acetoacetate CoA-transferase alpha subunit: A16R_23590; acetate CoA/acetoacetate CoA-transferase beta subunit: A16R_23600.
